Path2Models BMID000000142163: Purine metabolism
Organism: Turneriella parva (strain ATCC BAA-1111 / DSM 21527 / NCTC 11395 / H)
83 reactions and 62 genes.
The model assigns no subsystems; reactions are grouped by the KEGG pathway of their KEGG reaction, so a group may be only a fragment of its pathway. Arrows are two-way because the pipeline did not curate directions.

- pyruvate + ATP ⇌ H(+) + ADP + phosphoenolpyruvate in the intracellular. ATP:pyruvate 2-O-phosphotransferase (EC 2.7.1.40), encoded by Turpa_3109 or Turpa_1367.
- H(+) + pyruvate + GTP ⇌ H(+) + GDP(2-) + phosphoenolpyruvate in the intracellular. GTP:pyruvate 2-O-phosphotransferase (EC 2.7.1.40), encoded by Turpa_3109 or Turpa_1367.
- thioredoxin + GDP(2-) ⇌ thioredoxin disulfide + H2O + dGDP in the intracellular. 2'-Deoxyguanosine 5'-diphosphate:oxidized-thioredoxin 2'-oxidoreductase (EC 1.17.4.1), encoded by Turpa_2866.
- dGDP + ADP ⇌ ATP + dGMP(2-) in the intracellular. ATP:dGMP phosphotransferase (EC 2.7.4.12, 2.7.4.8), encoded by Turpa_3050.
- H2O + dGMP(2-) ⇌ 2'-deoxyguanosine + phosphate in the intracellular. 2'-Deoxyguanosine 5'-monophosphate phosphohydrolase (EC 3.1.3.2, 3.1.3.31, 3.1.3.5, 3.1.3.6, 3.6.1.11), encoded by Turpa_2931.
- guanine + 2-deoxy-alpha-D-ribose 1-phosphate(2-) ⇌ 2'-deoxyguanosine + phosphate in the intracellular. Deoxyguanosine:orthophosphate ribosyltransferase (EC 2.4.2.1, 2.4.2.4), encoded by Turpa_3923.
- H2O + dGTP(3-) ⇌ H(+) + triphosphate(4-) + 2'-deoxyguanosine in the intracellular. dGTP triphosphohydrolase (EC 3.1.5.1), encoded by Turpa_1554.
- H(+) + dGMP(2-) + ADP ⇌ ATP + 2'-deoxyguanosine in the intracellular. ATP:deoxyguanosine 5'-phosphotransferase (EC 2.7.1.113, 2.7.1.74), encoded by Turpa_2931.
- H(+) + ATP + dGDP ⇌ dGTP(3-) + ADP in the intracellular. ATP:dGDP phosphotransferase (EC 2.7.4.6), encoded by Turpa_1367 or Turpa_3109.
- diphosphate(3-) + DNA ⇌ dGTP(3-) + DNA in the intracellular. Deoxyguanosine 5'-triphosphate:DNA deoxynucleotidyltransferase (DNA-directed) (EC 2.7.7.7), encoded by Turpa_0079 or Turpa_0125 or Turpa_1565 or Turpa_2211 or Turpa_2657 or Turpa_2919.
- pyruvate + dGTP(3-) ⇌ H(+) + dGDP + phosphoenolpyruvate in the intracellular. dGTP:pyruvate 2-O-phosphotransferase (EC 2.7.1.40), encoded by Turpa_3109 or Turpa_1367.
- pyruvate + dATP ⇌ H(+) + dADP + phosphoenolpyruvate in the intracellular. dATP:pyruvate 2-O-phosphotransferase (EC 2.7.1.40), encoded by Turpa_3109 or Turpa_1367.
- ATP + dADP ⇌ dATP + ADP in the intracellular. ATP:dADP phosphotransferase (EC 2.7.4.6), encoded by Turpa_1367 or Turpa_3109.
- diphosphate(3-) + DNA ⇌ dATP + DNA in the intracellular. Deoxyadenosine 5'-triphosphate:DNA deoxynucleotidyltransferase (DNA-directed) (EC 2.7.7.7), encoded by Turpa_0079 or Turpa_0125 or Turpa_1565 or Turpa_2211 or Turpa_2657 or Turpa_2919.
- thioredoxin + ADP ⇌ thioredoxin disulfide + H2O + dADP in the intracellular. 2'-Deoxyadenosine 5'-diphosphate:oxidized-thioredoxin 2'-oxidoreductase (EC 1.17.4.1), encoded by Turpa_2866.
- dADP + ADP ⇌ ATP + dAMP in the intracellular. ATP:dAMP phosphotransferase (EC 2.7.4.11, 2.7.4.3), encoded by Turpa_2570.
- H2O + dAMP ⇌ 2'-deoxyadenosine + phosphate in the intracellular. 2'-Deoxyadenosine 5'-monophosphate phosphohydrolase (EC 3.1.3.5), encoded by Turpa_2931.
- H(+) + H2O + 2'-deoxyadenosine ⇌ NH4(+) + 2'-deoxyinosine in the intracellular. Deoxyadenosine aminohydrolase (EC 3.5.4.17, 3.5.4.4), encoded by Turpa_0768.
- hypoxanthine + 2-deoxy-alpha-D-ribose 1-phosphate(2-) ⇌ phosphate + 2'-deoxyinosine in the intracellular. Deoxyinosine:orthophosphate ribosyltransferase (EC 2.4.2.1, 2.4.2.4), encoded by Turpa_3923.
- H2O + (S)-2-ureidoglycine ⇌ NH4(+) + (-)-ureidoglycolate in the intracellular. Ureidoglycine aminohydrolase (EC 3.5.3.-, 3.5.3.9), encoded by Turpa_1332.
- 2 H(+) + H2O + allantoate ⇌ CO(2) + NH4(+) + (S)-2-ureidoglycine in the intracellular. allantoate amidinohydrolase (decarboxylating) (EC 3.5.3.9), encoded by Turpa_1294.
- H(+) + 5-hydroxy-2-oxo-4-ureido-2,5-dihydro-1H-imidazole-5-carboxylate ⇌ CO(2) + Allantoin in the intracellular. 2-oxo-4-hydroxy-4-carboxy-5-ureidoimidazoline decarboxylase (EC 4.1.1.-, 4.1.1.n1), encoded by Turpa_1330.
- H2O + Allantoin ⇌ H(+) + allantoate in the intracellular. Allantoin amidohydrolase (EC 3.5.2.5), encoded by Turpa_1292.
- H(+) + H2O + adenosine ⇌ NH4(+) + inosine in the intracellular. Adenosine aminohydrolase (EC 3.5.4.4), encoded by Turpa_0768.
- inosine + phosphate ⇌ IMP(2-) + H2O in the intracellular. Inosine 5'-monophosphate phosphohydrolase (EC 3.1.3.1, 3.1.3.31, 3.1.3.5), encoded by Turpa_2931.
- H(+) + IMP(2-) + L-aspartate(1-) + GTP ⇌ 2 H(+) + GDP(2-) + N(6)-(1,2-dicarboxylatoethyl)-AMP(4-) + phosphate in the intracellular. IMP:L-aspartate ligase (GDP-forming) (EC 6.3.4.4), encoded by Turpa_3867.
- AMP + fumarate(2-) ⇌ N(6)-(1,2-dicarboxylatoethyl)-AMP(4-) in the intracellular. N6-(1,2-dicarboxyethyl)AMP AMP-lyase (fumarate-forming) (EC 4.3.2.2), encoded by Turpa_0658.
- H(+) + GMP(3-) + ATP ⇌ GDP(2-) + ADP in the intracellular. ATP:GMP phosphotransferase (EC 2.7.4.8), encoded by Turpa_3050.
- A 3'-phosphopolynucleotide + phosphate ⇌ GDP(2-) + A 3'-phosphopolynucleotide in the intracellular. polyribonucleotide:phosphate guanylyltransferase (EC 2.7.7.8), encoded by Turpa_2000.
- A 3'-phosphopolynucleotide + phosphate ⇌ A 3'-phosphopolynucleotide + ADP in the intracellular. polyribonucleotide:phosphate adenylyltransferase (EC 2.7.7.8), encoded by Turpa_2000.
- ATP + A 3'-phosphopolynucleotide ⇌ diphosphate(3-) + A 3'-phosphopolynucleotide in the intracellular. ATP:polynucleotide adenylyltransferase (EC 2.7.7.19, 2.7.7.48, 2.7.7.6), encoded by Turpa_2576 or Turpa_2884 or Turpa_2885.
- A 3'-phosphopolynucleotide + GTP ⇌ diphosphate(3-) + A 3'-phosphopolynucleotide in the intracellular. GTP:RNA guanylyltransferase (DNA-directed) (EC 2.7.7.48, 2.7.7.6), encoded by Turpa_2576 or Turpa_2884 or Turpa_2885.
- H2O + L-glutamine zwitterion + 5-phosphoribosyl diphosphate ⇌ diphosphate(3-) + 5-phosphonato-D-ribosylaminium(1-) + L-glutamate in the intracellular. 5-phosphoribosylamine:diphosphate phospho-alpha-D-ribosyltransferase (glutamate-amidating) (EC 2.4.2.14), encoded by Turpa_0216.
- H2O + 5'-xanthylate(2-) + ATP + L-glutamine zwitterion ⇌ 2 H(+) + diphosphate(3-) + GMP(3-) + AMP + L-glutamate in the intracellular. Xanthosine-5'-phosphate:L-glutamine amido-ligase (AMP-forming) (EC 6.3.4.1, 6.3.5.2), encoded by Turpa_3760.
- H2O + ATP + L-glutamine zwitterion + N(2)-formyl-N(1)-(5-phospho-D-ribosyl)glycinamide(2-) ⇌ H(+) + 2-(Formamido)-N1-(5-prime-phosphoribosyl)acetamidine + ADP + L-glutamate + phosphate in the intracellular. 5'-Phosphoribosylformylglycinamide:L-glutamine amido-ligase (ADP-forming) (EC 6.3.5.3), encoded by Turpa_0156 or Turpa_1536 or Turpa_1537.
- H(+) + ATP + 2-(Formamido)-N1-(5-prime-phosphoribosyl)acetamidine ⇌ H(+) + 5-amino-1-(5-phosphonato-D-ribosyl)imidazol-3-ium + ADP + phosphate in the intracellular. 2-(Formamido)-N1-(5-phosphoribosyl)acetamidine cyclo-ligase (ADP-forming) (EC 6.3.3.1), encoded by Turpa_1280.
- 2 H(+) + 5-carboxylatoamino-1-(5-O-phosphonato-D-ribosyl)imidazole(3-) + ADP + phosphate ⇌ ATP + 5-amino-1-(5-phosphonato-D-ribosyl)imidazol-3-ium + bicarbonate in the intracellular. 5-amino-1-(5-phospho-D-ribosyl)imidazole:carbon-dioxide ligase (ADP-forming) (EC 6.3.4.18), encoded by Turpa_2286.
- 2 H(+) + diphosphate(3-) + GMP(3-) + AMP ⇌ NH4(+) + 5'-xanthylate(2-) + ATP in the intracellular. Xanthosine-5'-phosphate:ammonia ligase (AMP-forming) (EC 6.3.4.1, 6.3.5.2), encoded by Turpa_3760.
- H(+) + NADH(2-) + 5'-xanthylate(2-) ⇌ IMP(2-) + H2O + NAD(+) in the intracellular. IMP:NAD+ oxidoreductase (EC 1.1.1.205), encoded by Turpa_1518.
- hypoxanthine + 5-phosphoribosyl diphosphate ⇌ diphosphate(3-) + IMP(2-) in the intracellular. IMP:diphosphate phospho-D-ribosyltransferase (EC 2.4.2.8), encoded by Turpa_3184.
- IMP(2-) + H2O ⇌ 5-formamido-1-(5-phospho-D-ribosyl)imidazole-4-carboxamide(2-) in the intracellular. IMP 1,2-hydrolase (decyclizing) (EC 2.1.2.3, 3.5.4.10), encoded by Turpa_1042 or Turpa_4133.
- 10-formyltetrahydrofolate(2-) + 5-amino-1-(5-phospho-D-ribosyl)imidazole-4-carboxamide(2-) ⇌ 5-formamido-1-(5-phospho-D-ribosyl)imidazole-4-carboxamide(2-) + (6S)-5,6,7,8-tetrahydrofolate in the intracellular. 10-Formyltetrahydrofolate:5'-phosphoribosyl-5-amino-4-imidazolecarboxamide formyltransferase (EC 2.1.2.3), encoded by Turpa_1042 or Turpa_4133 or Turpa_0261 or Turpa_1979 or Turpa_3287.
- ATP + 5-amino-1-(5-phospho-D-ribosyl)imidazole-4-carboxamide(2-) + formate ⇌ 5-formamido-1-(5-phospho-D-ribosyl)imidazole-4-carboxamide(2-) + ADP + phosphate in the intracellular. 5-formaminoimidazole-4-carboxamide-1-beta-D-ribofuranosyl 5'-monophosphate synthetase (EC 6.3.4.-), encoded by Turpa_1042 or Turpa_4133.
- H(+) + N(2)-formyl-N(1)-(5-phospho-D-ribosyl)glycinamide(2-) + (6S)-5,6,7,8-tetrahydrofolate ⇌ 10-formyltetrahydrofolate(2-) + N(1)-(5-phospho-D-ribosyl)glycinamide(1-) in the intracellular. 10-Formyltetrahydrofolate:5'-phosphoribosylglycinamide formyltransferase (EC 2.1.2.2), encoded by Turpa_0261 or Turpa_3287 or Turpa_1042 or Turpa_1979 or Turpa_4133.
- H(+) + N(1)-(5-phospho-D-ribosyl)glycinamide(1-) + ADP + phosphate ⇌ glycine + ATP + 5-phosphonato-D-ribosylaminium(1-) in the intracellular. 5-Phospho-D-ribosylamine:glycine ligase (ADP-forming) (EC 6.3.4.13), encoded by Turpa_2899.
- hypoxanthine + D-ribose 5-phosphate ⇌ IMP(2-) + H2O in the intracellular. 5'-Inosinate phosphoribohydrolase (EC 3.2.2.12), encoded by Turpa_3184.
- adenine + 5-phosphoribosyl diphosphate ⇌ diphosphate(3-) + AMP in the intracellular. AMP:diphosphate phospho-D-ribosyltransferase (EC 2.4.2.7, 2.4.2.8), encoded by Turpa_0139.
- 9H-xanthine + 5-phosphoribosyl diphosphate ⇌ diphosphate(3-) + 5'-xanthylate(2-) in the intracellular. XMP:pyrophosphate phosphoribosyltransferase (EC 2.4.2.22, 2.4.2.8), encoded by Turpa_3184.
- guanine + 5-phosphoribosyl diphosphate ⇌ diphosphate(3-) + GMP(3-) in the intracellular. GMP:diphosphate 5-phospho-alpha-D-ribosyltransferase (EC 2.4.2.22, 2.4.2.7, 2.4.2.8), encoded by Turpa_3184 or Turpa_0139.
- guanosine + phosphate ⇌ GMP(3-) + H2O in the intracellular. Guanosine 5'-monophosphate phosphohydrolase (EC 3.1.3.1, 3.1.3.2, 3.1.3.25, 3.1.3.31, 3.1.3.5, 3.1.3.6, 3.6.1.11), encoded by Turpa_2931.
- H(+) + ATP + sulfate ⇌ diphosphate(3-) + adenosine 5'-phosphosulfate in the intracellular. ATP:sulfate adenylyltransferase (EC 2.7.7.4), encoded by Turpa_3805.
- H(+) + 3'-phosphoadenosine-5'-phosphosulfate + ADP ⇌ adenosine 5'-phosphosulfate + ATP in the intracellular. ATP:adenylylsulfate 3'-phosphotransferase (EC 2.7.1.25), encoded by Turpa_0378.
- 5-phosphoribosyl diphosphate + 5-amino-4-imidazolecarboxyamide ⇌ diphosphate(3-) + 5-amino-1-(5-phospho-D-ribosyl)imidazole-4-carboxamide(2-) in the intracellular. 1-(5'-Phosphoribosyl)-5-amino-4-imidazolecarboxamide:pyrophosphate phosphoribosyltransferase (EC 2.4.2.7), encoded by Turpa_0139.
- (2S)-2-[5-amino-1-(5-O-phosphonato-beta-D-ribosyl)imidazole-4-carboxamido]succinate ⇌ 5-amino-1-(5-phospho-D-ribosyl)imidazole-4-carboxamide(2-) + fumarate(2-) in the intracellular. 1-(5'-Phosphoribosyl)-5-amino-4-(N-succinocarboxamide)-imidazole AMP-lyase (EC 4.3.2.2), encoded by Turpa_0658.
- H2O + 5'-xanthylate(2-) ⇌ xanthosine + phosphate in the intracellular. Xanthosine 5'-phosphate phosphohydrolase (EC 3.1.3.5), encoded by Turpa_2931.
- 9H-xanthine + alpha-D-ribose 1-phosphate(2-) ⇌ xanthosine + phosphate in the intracellular. Xanthosine:orthophosphate ribosyltransferase (EC 2.4.2.-, 2.4.2.1), encoded by Turpa_3923.
- H2O + hypoxanthine + NAD(+) ⇌ H(+) + NADH(2-) + 9H-xanthine in the intracellular. hypoxanthine:NAD+ oxidoreductase (EC 1.1.1.204, 1.17.1.4), encoded by Turpa_1286 or Turpa_1287.
- H(+) + NADH(2-) + 7,9-dihydro-1H-purine-2,6,8(3H)-trione ⇌ 9H-xanthine + H2O + NAD(+) in the intracellular. xanthine:NAD+ oxidoreductase (EC 1.1.1.204, 1.17.1.4), encoded by Turpa_1286 or Turpa_1287.
- H2O + hypoxanthine + dioxygen ⇌ 9H-xanthine + hydrogen peroxide in the intracellular. Hypoxanthine:oxygen oxidoreductase (EC 1.17.1.4, 1.17.3.2, 1.2.3.11), encoded by Turpa_1286 or Turpa_1287.
- hydrogen peroxide + 7,9-dihydro-1H-purine-2,6,8(3H)-trione ⇌ 9H-xanthine + H2O + dioxygen in the intracellular. Xanthine:oxygen oxidoreductase (EC 1.17.3.2), encoded by Turpa_1286 or Turpa_1287.
- H(+) + GTP + ADP ⇌ ATP + GDP(2-) in the intracellular. ATP:GDP phosphotransferase (EC 2.7.4.6, 2.7.4.8), encoded by Turpa_1367 or Turpa_3109.
- hypoxanthine + alpha-D-ribose 1-phosphate(2-) ⇌ inosine + phosphate in the intracellular. inosine:phosphate alpha-D-ribosyltransferase (EC 2.4.2.1, 2.4.2.15, 2.4.2.44), encoded by Turpa_3923.
- adenine + 2-deoxy-alpha-D-ribose 1-phosphate(2-) ⇌ 2'-deoxyadenosine + phosphate in the intracellular. Deoxyadenosine:orthophosphate ribosyltransferase (EC 2.4.2.1, 2.4.2.4), encoded by Turpa_3923.
- H(+) + dAMP + ADP ⇌ ATP + 2'-deoxyadenosine in the intracellular. ATP:deoxyadenosine 5'-phosphotransferase (EC 2.7.1.74, 2.7.1.76), encoded by Turpa_2931.
- H(+) + AMP + 5-phosphoribosyl diphosphate ⇌ ATP + D-ribose 5-phosphate in the intracellular. ATP:D-ribose-5-phosphate diphosphotransferase (EC 2.7.6.1), encoded by Turpa_2711.
- alpha-D-ribose 1-phosphate(2-) ⇌ D-ribose 5-phosphate in the intracellular. D-Ribose 1,5-phosphomutase (EC 5.4.2.2, 5.4.2.7), encoded by Turpa_2006 or Turpa_2229 or Turpa_3615.
- adenine + D-ribose 5-phosphate ⇌ AMP + H2O in the intracellular. AMP phosphoribohydrolase (EC 3.2.2.4), encoded by Turpa_3260.
- H2O + ADP-D-ribose ⇌ 2 H(+) + AMP + D-ribose 5-phosphate in the intracellular. ADP-ribose ribophosphohydrolase (EC 3.6.1.-, 3.6.1.13, 3.6.1.21, 3.6.1.53), encoded by Turpa_2771.
- H(+) + (2S)-2-[5-amino-1-(5-O-phosphonato-beta-D-ribosyl)imidazole-4-carboxamido]succinate + ADP + phosphate ⇌ ATP + L-aspartate(1-) + 5-amino-1-(5-phosphonato-D-ribosyl)imidazole-4-carboxylate in the intracellular. 1-(5-Phosphoribosyl)-5-amino-4-carboxyimidazole:L-aspartate ligase (ADP-forming) (EC 6.3.2.6), encoded by Turpa_1535.
- 5-amino-1-(5-phosphonato-D-ribosyl)imidazole-4-carboxylate ⇌ 5-carboxylatoamino-1-(5-O-phosphonato-D-ribosyl)imidazole(3-) in the intracellular. 5-carboxyamino-1-(5-phospho-D-ribosyl)imidazole carboxymutase (EC 5.4.99.18), encoded by Turpa_2284.
- ATP + ADP ⇌ ATP + ADP in the intracellular. ATP:ADP phosphatransferase (EC 2.4.2.12, 2.7.4.6, 3.6.4.10), encoded by Turpa_1367 or Turpa_3109.
- AMP + ATP ⇌ 2 ADP in the intracellular. ATP:AMP phosphotransferase (EC 2.7.4.3), encoded by Turpa_2570.
- H(+) + ATP + IDP ⇌ ITP(3-) + ADP in the intracellular. ATP:IDP phosphotransferase (EC 2.7.4.6), encoded by Turpa_1367.
- H(+) + 5-hydroxy-2-oxo-4-ureido-2,5-dihydro-1H-imidazole-5-carboxylate ⇌ 5-hydroxyisouric acid + H2O in the intracellular. 5-hydroxyisourate amidohydrolase (EC 3.5.2.17), encoded by Turpa_1328.
- 2 H(+) + guanosine 3',5'-bis(diphosphate) + phosphate ⇌ H(+) + guanosine 3'-diphosphate 5'-triphosphate + H2O in the intracellular. guanosine 3'-diphosphate 5'-triphosphate 5'-phosphohydrolase (EC 3.6.1.11, 3.6.1.40), encoded by Turpa_0122.
- H(+) + AMP + guanosine 3'-diphosphate 5'-triphosphate ⇌ ATP + GTP in the intracellular. ATP:GTP 3'-diphosphotransferase (EC 2.7.6.5), encoded by Turpa_1198.
- dIDP + ATP ⇌ dITP + ADP in the intracellular. ATP:dIDP phosphotransferase (EC 2.7.4.6), encoded by Turpa_1367.
- H2O + ATP ⇌ H(+) + ADP + phosphate in the intracellular. ATP phosphohydrolase (EC 3.6.3.6), encoded by Turpa_3532 or Turpa_3534 or Turpa_3535 or Turpa_3536 or Turpa_3537 or Turpa_3538.
- H(+) + AMP + ADP ⇌ adenosine + ATP in the intracellular. ATP:adenosine 5'-phosphotransferase (EC 2.7.1.20, 2.7.1.74), encoded by Turpa_2931.
- adenosine + phosphate ⇌ AMP + H2O in the intracellular. Adenosine 5'-monophosphate phosphohydrolase (EC 3.1.3.1, 3.1.3.2, 3.1.3.31, 3.1.3.5, 3.1.3.6, 3.6.1.11, 3.6.1.5, 3.6.1.9), encoded by Turpa_2931.
- adenosine + phosphate ⇌ adenine + alpha-D-ribose 1-phosphate(2-) in the intracellular. Adenosine:phosphate alpha-D-ribosyltransferase (EC 2.4.2.1, 2.4.2.28), encoded by Turpa_3923.
- H2O + adenosine ⇌ adenine + beta-D-ribose in the intracellular. Adenosine ribohydrolase (EC 3.2.2.1, 3.2.2.7, 3.2.2.8), encoded by Turpa_3923.
- guanine + alpha-D-ribose 1-phosphate(2-) ⇌ guanosine + phosphate in the intracellular. guanosine:phosphate alpha-D-ribosyltransferase (EC 2.4.2.1, 2.4.2.15), encoded by Turpa_3923.

Genes: Turpa_3109, Turpa_1367, Turpa_2711, Turpa_2006, Turpa_2229, Turpa_3615, Turpa_2866, Turpa_1332, Turpa_1294, Turpa_0216, Turpa_2899, Turpa_0261, Turpa_3287, Turpa_1042, Turpa_1979, Turpa_4133, Turpa_1280, Turpa_0658, Turpa_1535, Turpa_2000, Turpa_2576, Turpa_2884, Turpa_2885, Turpa_0079, Turpa_0125, Turpa_1565, Turpa_2211, Turpa_2657, Turpa_2919, Turpa_2570, Turpa_3867, Turpa_2931, Turpa_0139, Turpa_0768, Turpa_3923, Turpa_3260, Turpa_1518, Turpa_3760, Turpa_3184, Turpa_3050, Turpa_1292, Turpa_1328, Turpa_0122, Turpa_1198, Turpa_3805, Turpa_1286, Turpa_1287, Turpa_0156, Turpa_1536, Turpa_1537, Turpa_1554, Turpa_2771, Turpa_2286, Turpa_2284, Turpa_1330, Turpa_3532, Turpa_3534, Turpa_3535, Turpa_3536, Turpa_3537, Turpa_3538, Turpa_0378